One subsystem of iEco1339_MG1655 (brunopalau/BIO334), a genome-scale metabolic model of Escherichia coli str. K-12 substr. MG1655: 105 reactions and 76 genes.

- silver [cytosol] + H+ [extracellular] -> silver [extracellular] + H+ [cytosol]. silver transport out via proton antiport, encoded by cusC and cusF and cusB and cusA.
- aerobactin minus Fe3 + Fe3+ -> Aerobactin in the extracellular. aerobactin Fe-loading reaction (spontaneous), spontaneous (no gene).
- 2 Aerobactin + FADH2 -> FAD + 2 Fe2+ + 2 aerobactin minus Fe3 + 2 H+ in the cytosol. aerobactin reductase, encoded by NONE.
- aerobactin minus Fe3 [cytosol] + H+ [periplasm] -> H+ [cytosol] + aerobactin minus Fe3 [periplasm]. aerobactin secretion (to periplasm), encoded by NONE.
- Fe2+ [cytosol] + H+ [periplasm] -> H+ [cytosol] + Fe2+ [periplasm]. iron (Fe+2) transport out via proton antiport (periplasm), encoded by fieF.
- ATP [cytosol] + H2O [cytosol] + Fe2+ [periplasm] -> Phosphate [cytosol] + H+ [cytosol] + ADP [cytosol] + Fe2+ [cytosol]. iron (II) transport via ABC system (periplasm), encoded by feoB or feoA.
- Fe2+ [periplasm] + H+ [periplasm] -> H+ [cytosol] + Fe2+ [cytosol]. iron (II) transport in via proton symport (periplasm), encoded by mntH.
- Fe2+ [periplasm] -> Fe2+ [cytosol]. iron (+2) transport in via permease (no H+), encoded by zupT.
- 4 H+ + 4 Fe2+ + O2 -> 4 Fe3+ + 2 H2O in the periplasm. ferroxidase (EC 1.16.3.1), encoded by cueO.
- ATP [cytosol] + H2O [cytosol] + Fe3+ [periplasm] -> Fe3+ [cytosol] + H+ [cytosol] + ADP [cytosol] + Phosphate [cytosol]. iron (III) transport via ABC system (periplasm to cytoplasm), encoded by NONE.
- 2 Aerobactin + Reduced FMN -> 2 aerobactin minus Fe3 + FMN + 2 H+ + 2 Fe2+ in the cytosol. aerobactin reductase, encoded by NONE.
- 2 Aerobactin + Reduced riboflavin -> Riboflavin + 2 aerobactin minus Fe3 + 2 H+ + 2 Fe2+ in the cytosol. aerobactin reductase, encoded by NONE.
- arsenate + 2 Reduced glutathione -> Oxidized glutathione + H2O + arsenite in the cytosol. arsenate reductase, encoded by grxB and arsC.
- Calcium [cytosol] + H+ [periplasm] -> Calcium [periplasm] + H+ [cytosol]. calcium (Ca+2) transport out via proton antiport (periplasm), encoded by chaA.
- Sodium [periplasm] + Calcium [cytosol] <-> Sodium [cytosol] + Calcium [periplasm]. calcium / sodium antiporter (1:1), encoded by yrbG.
- 2 Chloride [periplasm] + H+ [cytosol] -> 2 Chloride [cytosol] + H+ [periplasm]. chloride transport out via proton antiport (2:1) (periplasm), encoded by clcB or clcA.
- FADH2 + 2 coprogen -> 2 coprogen unloaded (no Fe(III)) + FAD + 2 H+ + 2 Fe2+ in the cytosol. coprogen(Fe(III)) reductase, encoded by NONE.
- coprogen unloaded (no Fe(III)) [cytosol] + H+ [periplasm] -> coprogen unloaded (no Fe(III)) [periplasm] + H+ [cytosol]. coprogen unloaded secretion, encoded by NONE.
- coprogen unloaded (no Fe(III)) [periplasm] + H+ [periplasm] -> H+ [cytosol] + coprogen unloaded (no Fe(III)) [extracellular]. coprogen unloaded secretion (extracellular), encoded by NONE.
- coprogen unloaded (no Fe(III)) + Fe3+ -> coprogen in the extracellular. coprogen Fe-loading reaction (spontaneaous), spontaneous (no gene).
- Reduced FMN + 2 coprogen -> FMN + 2 coprogen unloaded (no Fe(III)) + 2 H+ + 2 Fe2+ in the cytosol. coprogen(Fe(III)) reductase, encoded by NONE.
- Reduced riboflavin + 2 coprogen -> Riboflavin + 2 coprogen unloaded (no Fe(III)) + 2 H+ + 2 Fe2+ in the cytosol. coprogen(Fe(III)) reductase, encoded by NONE.
- ATP [cytosol] + H2O [cytosol] + Cu+ [cytosol] -> Cu+ [periplasm] + Phosphate [cytosol] + H+ [cytosol] + ADP [cytosol]. Copper (Cu +1) ABC transporter (periplasm), encoded by copA.
- 4 Cu+ + 4 H+ + O2 -> 4 Cu2+ + 2 H2O in the periplasm. Cuprous Oxidase (Cu+1), encoded by cueO.
- Cu2+ [periplasm] -> Cu2+ [cytosol]. copper transport in via permease (no H+), encoded by zupT.
- ATP [cytosol] + H2O [cytosol] + Cu2+ [cytosol] -> Cu2+ [periplasm] + Phosphate [cytosol] + H+ [cytosol] + ADP [cytosol]. Copper (Cu+2) ABC transporter (periplasm), encoded by zntA.
- Thiosulfate + Hydrogen cyanide -> H+ + Thiocyanate + Sulfite in the periplasm. Cyanide sulfurtransferase (periplasmic) (EC 2.8.1.1), encoded by pspE.
- Reduced FMN + Isethionic acid + O2 -> FMN + Sulfite + H+ + H2O + Glycolaldehyde in the cytosol. FMNH2-dependent monooxygenase, encoded by ssuD.
- Reduced FMN + O2 + methanesulfonate -> Formaldehyde + Sulfite + FMN + H2O + H+ in the cytosol. FMNH2-dependent monooxygenase (methanesulfonate), encoded by ssuD.
- ethanesulfonate + O2 + Reduced FMN -> FMN + Acetaldehyde + H+ + H2O + Sulfite in the cytosol. FMNH2-dependent monooxygenase (ethanesulfonate), encoded by ssuD.
- butanesulfonate + Reduced FMN + O2 -> FMN + H+ + Sulfite + Butanal + H2O in the cytosol. FMNH2-dependent monooxygenase (butanesulfonate), encoded by ssuD.
- Reduced FMN + sulfoacetate + O2 -> FMN + Sulfite + H+ + H2O + Glyoxylate in the cytosol. FMNH2-dependent monooxygenase (sulfoacetate), encoded by ssuD.
- ATP [cytosol] + H2O [cytosol] + Fe(III)dicitrate [periplasm] -> Fe3+ [cytosol] + 2 Citrate [cytosol] + H+ [cytosol] + ADP [cytosol] + Phosphate [cytosol]. iron transport from ferric-dicitrate via ABC system (periplasm), encoded by fecE and fecD and fecC and fecB.
- ATP [cytosol] + H2O [cytosol] + ferric 2,3-dihydroxybenzoylserine [periplasm] -> ferric 2,3-dihydroxybenzoylserine [cytosol] + Phosphate [cytosol] + H+ [cytosol] + ADP [cytosol]. ferric 2,3-dihydroxybenzoylserine transport via ABC system (periplasm), encoded by fepC and fepG and fepD and fepB.
- ferric 2,3-dihydroxybenzoylserine -> Fe3+ + 2,3-dihydroxybenzoylserine in the cytosol. release of Fe(III) from ferric 2,3-dihydroxybenzoylserine, encoded by NONE.
- ATP [cytosol] + H2O [cytosol] + Fe(III)hydroxamate [periplasm] -> Phosphate [cytosol] + Fe(III)hydroxamate [cytosol] + H+ [cytosol] + ADP [cytosol]. ferric-dicitrate transport via ABC system (periplasm), encoded by fhuC and fhuD and fhuB.
- 2 Fe(III)hydroxamate + FADH2 -> FAD + 2 Fe2+ + 2 Fe(III)hydoxamate, unloaded + 2 H+ in the cytosol. Fe(III)hydroxamate reductase, encoded by NONE.
- Fe(III)hydoxamate, unloaded [cytosol] + H+ [periplasm] -> H+ [cytosol] + Fe(III)hydoxamate, unloaded [periplasm]. Fe(III)hydroxamate unloaded secretion, encoded by NONE.
- Fe(III)hydoxamate, unloaded [periplasm] + H+ [periplasm] -> H+ [cytosol] + Fe(III)hydoxamate, unloaded [extracellular]. Fe(III)hydroxamate unloaded secretion (extracellular), encoded by NONE.
- Fe(III)hydoxamate, unloaded + Fe3+ -> Fe(III)hydroxamate in the extracellular. Fe(III) hydroxamate Fe-loading reaction (spontaneaous), spontaneous (no gene).
- Reduced FMN + 2 Fe(III)hydroxamate -> 2 Fe2+ + FMN + 2 Fe(III)hydoxamate, unloaded + 2 H+ in the cytosol. Fe(III)hydroxamate reductase, encoded by NONE.
- Reduced riboflavin + 2 Fe(III)hydroxamate -> Riboflavin + 2 Fe(III)hydoxamate, unloaded + 2 H+ + 2 Fe2+ in the cytosol. Fe(III)hydroxamate reductase, encoded by NONE.
- ATP [cytosol] + H2O [cytosol] + Ferrichrome [periplasm] -> Phosphate [cytosol] + H+ [cytosol] + ADP [cytosol] + Ferrichrome [cytosol]. ferrichrome transport via ABC system (periplasm), encoded by fhuC and fhuD and fhuB.
- FADH2 + 2 Ferrichrome -> 2 Ferrichrome minus Fe(III) + FAD + 2 H+ + 2 Fe2+ in the cytosol. Ferrichrome reductase, encoded by NONE.
- Ferrichrome minus Fe(III) [cytosol] + H+ [periplasm] -> H+ [cytosol] + Ferrichrome minus Fe(III) [periplasm]. ferrichrome (minus Fe) secretion (to periplasm), encoded by NONE.
- H+ [periplasm] + Ferrichrome minus Fe(III) [periplasm] -> H+ [cytosol] + Ferrichrome minus Fe(III) [extracellular]. ferrichrome (minus Fe) secretion (to extracellular), encoded by NONE.
- Fe3+ + Ferrichrome minus Fe(III) -> Ferrichrome in the extracellular. ferrichrome Fe(III)-loading reaction (spontaneous), spontaneous (no gene).
- Reduced FMN + 2 Ferrichrome -> 2 Ferrichrome minus Fe(III) + FMN + 2 H+ + 2 Fe2+ in the cytosol. Ferrichrome reductase, encoded by NONE.
- Reduced riboflavin + 2 Ferrichrome -> 2 Ferrichrome minus Fe(III) + Riboflavin + 2 H+ + 2 Fe2+ in the cytosol. Ferrichrome reductase, encoded by NONE.
- ATP [cytosol] + Fe-enterobactin [periplasm] + H2O [cytosol] -> Fe-enterobactin [cytosol] + H+ [cytosol] + ADP [cytosol] + Phosphate [cytosol]. Fe-enterobactin transport via ABC system (periplasm), encoded by fepC and fepG and fepD and fepB.
- 3 H2O + Fe-enterobactin -> 3 H+ + 3 2,3-dihydroxybenzoylserine + Fe3+ in the cytosol. Enterochelin Esterase (Fe containing), encoded by fes.
- 2 Fe-enterobactin + FADH2 -> FAD + 2 H+ + 2 Fe2+ + 2 Enterochelin in the cytosol. Fe-enterobactin reduction (Fe(III)-unloading), encoded by NONE.
- 3 H2O + Enterochelin -> 3 H+ + 3 2,3-dihydroxybenzoylserine in the cytosol. Enterochelin Esterase, encoded by fes.
- 2 Fe-enterobactin + Reduced FMN -> FMN + 2 H+ + 2 Fe2+ + 2 Enterochelin in the cytosol. Fe-enterobactin reduction (Fe(III)-unloading), encoded by NONE.
- 2 Fe-enterobactin + Reduced riboflavin -> Riboflavin + 2 H+ + 2 Fe2+ + 2 Enterochelin in the cytosol. Fe-enterobactin reduction (Fe(III)-unloading), encoded by NONE.
- Enterochelin [periplasm] + H+ [periplasm] -> Enterochelin [extracellular] + H+ [cytosol]. enterochelin transport (secretion periplasm), encoded by NONE.
- Enterochelin + Fe3+ -> Fe-enterobactin in the extracellular. enterobactin Fe(III) binding (spontaneous), spontaneous (no gene).
- ATP [cytosol] + H2O [cytosol] + ferroxamine [periplasm] -> ferroxamine [cytosol] + H+ [cytosol] + ADP [cytosol] + Phosphate [cytosol]. ferroxamine transport via ABC system (periplasm), encoded by fhuC and fhuD and fhuB.
- FADH2 + 2 ferroxamine -> 2 ferroxamine minus Fe(3) + FAD + 2 H+ + 2 Fe2+ in the cytosol. ferroxamine reductase, encoded by NONE.
- ferroxamine minus Fe(3) [cytosol] + H+ [periplasm] -> ferroxamine minus Fe(3) [periplasm] + H+ [cytosol]. ferroxamine (minus Fe3) secretion (to periplasm), encoded by NONE.
- ferroxamine minus Fe(3) [periplasm] + H+ [periplasm] -> ferroxamine minus Fe(3) [extracellular] + H+ [cytosol]. ferroxamine (minus Fe3) secretion (to extracellular), encoded by NONE.
- ferroxamine minus Fe(3) + Fe3+ -> ferroxamine in the extracellular. ferroxamine Fe3-loading reaction (spontaneous), spontaneous (no gene).
- 2 ferroxamine + Reduced FMN -> FMN + 2 Fe2+ + 2 H+ + 2 ferroxamine minus Fe(3) in the cytosol. ferroxamine reductase, encoded by NONE.
- Reduced riboflavin + 2 ferroxamine -> Riboflavin + 2 Fe2+ + 2 H+ + 2 ferroxamine minus Fe(3) in the cytosol. ferroxamine reductase, encoded by NONE.
- Hydrogen sulfide + 2 O2 -> Sulfate + 2 H+ in the cytosol. Hydrogen sulfide oxidation, encoded by NONE.
- ATP [cytosol] + H2O [cytosol] + Hg2+ [cytosol] -> Phosphate [cytosol] + Hg2+ [periplasm] + H+ [cytosol] + ADP [cytosol]. Mercury (Hg+2) ABC transporter (periplasm), encoded by zntA.
- Hg2+ [cytosol] + H+ [periplasm] -> Hg2+ [periplasm] + H+ [cytosol]. mercury (Hg+2) transport out via proton antiport (periplasm), encoded by fieF.
- 2 H+ [cytosol] + magnesium [periplasm] <-> magnesium [cytosol] + 2 H+ [periplasm]. magnesium (Mg+2) transport in/out via proton antiport (periplasm), encoded by NONE.
- magnesium [periplasm] -> magnesium [cytosol]. magnesium (+2) transport in via diffusion, encoded by corA.
- ATP [cytosol] + H2O [cytosol] + magnesium [periplasm] -> Phosphate [cytosol] + H+ [cytosol] + ADP [cytosol] + magnesium [cytosol]. Magnesium (Mg+2) ABC transporter (ubtake, periplasm), encoded by mgtA.
- ATP [cytosol] + H2O [cytosol] + Molybdate [periplasm] -> Phosphate [cytosol] + Molybdate [cytosol] + H+ [cytosol] + ADP [cytosol]. molybdate transport via ABC system (periplasm), encoded by (modA and modB and modC) or (cysA and cysW and cysU and sbp) or (cysA and cysW and cysU and cysP).
- Nitrous oxide [periplasm] <-> Nitrous oxide [cytosol]. nitrious oxide transport (diffusion), spontaneous (no gene).
- H+ [periplasm] + Sodium [cytosol] -> H+ [cytosol] + Sodium [periplasm]. sodium transport out via proton antiport (cytoplasm to periplasm), encoded by mdfA or chaA.
- 3 H+ [periplasm] + 2 Sodium [cytosol] -> 3 H+ [cytosol] + 2 Sodium [periplasm]. sodium proton antiporter (H:NA is 1.5) (periplasm), encoded by nhaB.
- 2 H+ [periplasm] + Sodium [cytosol] -> 2 H+ [cytosol] + Sodium [periplasm]. sodium proton antiporter (H:NA is 2) (periplasm), encoded by nhaA.
- Ammonium [periplasm] <-> Ammonium [cytosol]. ammonia reversible transport (periplasm), encoded by amtB (can also be spontaneous).
- Nitric oxide [periplasm] <-> Nitric oxide [cytosol]. NO transport (diffusion), spontaneous (no gene).
- O2 [periplasm] <-> O2 [cytosol]. o2 transport via diffusion (periplasm), spontaneous (no gene).
- Phosphate [periplasm] + H+ [periplasm] <-> H+ [cytosol] + Phosphate [cytosol]. phosphate reversible transport via symport (periplasm), encoded by pitB or pitA.
- ATP [cytosol] + H2O [cytosol] + Phosphate [periplasm] -> 2 Phosphate [cytosol] + H+ [cytosol] + ADP [cytosol]. phosphate transport via ABC system (uptake, periplasm), encoded by pstB and pstA and pstC and pstS.
- sulfur dioxide [periplasm] <-> sulfur dioxide [cytosol]. SO2 transport via diffusion (periplasm), spontaneous (no gene).
- ATP [cytosol] + H2O [cytosol] + Sulfate [periplasm] -> Sulfate [cytosol] + Phosphate [cytosol] + H+ [cytosol] + ADP [cytosol]. sulfate transport via ABC system (periplasm), encoded by (cysA and cysW and cysU and cysP) or (modA and modB and modC) or (cysA and cysW and cysU and sbp).
- ATP [cytosol] + Thiosulfate [periplasm] + H2O [cytosol] -> Phosphate [cytosol] + H+ [cytosol] + ADP [cytosol] + Thiosulfate [cytosol]. thiosulfate transport via ABC system (periplasm), encoded by (cysA and cysW and cysU and cysP) or (cysA and cysW and cysU and sbp).
- ATP [cytosol] + H2O [cytosol] + tungstate [periplasm] -> Phosphate [cytosol] + H+ [cytosol] + ADP [cytosol] + tungstate [cytosol]. tungstate transport via ABC system (periplasm), encoded by modA and modB and modC.
- ATP [cytosol] + H2O [cytosol] + Cadmium [cytosol] -> Phosphate [cytosol] + H+ [cytosol] + ADP [cytosol] + Cadmium [periplasm]. Cadmium (Cd+2) ABC transporter (periplasm), encoded by zntA.
- Cadmium [periplasm] -> Cadmium [cytosol]. cadmium (+2) transport in via permease (no H+), encoded by zupT.
- Cadmium [cytosol] + H+ [periplasm] -> H+ [cytosol] + Cadmium [periplasm]. cadmium (Cd+2) transport out via proton antiport (periplasm), encoded by zitB or fieF.
- ATP [cytosol] + H2O [cytosol] + Co2+ [cytosol] -> Co2+ [periplasm] + H+ [cytosol] + ADP [cytosol] + Phosphate [cytosol]. Cobalt (Co+2) ABC transporter (periplasm), encoded by zntA.
- Co2+ [periplasm] -> Co2+ [cytosol]. cobalt transport in via permease (no H+), encoded by zupT or corA.
- Co2+ [cytosol] + H+ [periplasm] -> H+ [cytosol] + Co2+ [periplasm]. cobalt (Co+2) transport out via proton antiport (periplasm), encoded by fieF or zitB.
- ATP [cytosol] + potassium [periplasm] + H2O [cytosol] -> Phosphate [cytosol] + H+ [cytosol] + ADP [cytosol] + potassium [cytosol]. Potassium ABC transporter (periplasm), encoded by kdpC and kdpB and kdpA.
- potassium [cytosol] + H+ [periplasm] -> H+ [cytosol] + potassium [periplasm]. potassium transport out via proton antiport (periplasm), encoded by chaA or mdfA or kefB or kefC.
- potassium [periplasm] + H+ [periplasm] -> H+ [cytosol] + potassium [cytosol]. potassium transport in via proton symport (periplasm), encoded by kch or (sapD and trkG and trkA) or kup or (sapD and trkA and trkH).
- Mn2+ [cytosol] + H+ [periplasm] -> H+ [cytosol] + Mn2+ [periplasm]. manganese (Mn+2) transport out via proton antiport (periplasm), encoded by fieF or zitB.
- Mn2+ [periplasm] -> Mn2+ [cytosol]. manganese transport in via permease (no H+), encoded by zupT.
- ATP [cytosol] + H2O [cytosol] + nickel [cytosol] -> Phosphate [cytosol] + H+ [cytosol] + ADP [cytosol] + nickel [periplasm]. Nickle (Ni+2) ABC transporter (periplasm), encoded by zntA.
- nickel [periplasm] -> nickel [cytosol]. nickel (+2) transport in via permease (no H+), encoded by corA.
- nickel [cytosol] + H+ [periplasm] -> nickel [periplasm] + H+ [cytosol]. nickle (Ni+2) transport out via proton antiport (periplasm), encoded by fieF or zitB.
- ATP [cytosol] + H2O [cytosol] + nickel [periplasm] -> Phosphate [cytosol] + H+ [cytosol] + nickel [cytosol] + ADP [cytosol]. nickel transport via ABC system (uptake, periplasm), encoded by (nikA and nikB and nikC and nikD and nikE) or mgtA.
- H+ [periplasm] + Nitrite [periplasm] <-> H+ [cytosol] + Nitrite [cytosol]. nitrite transport in via proton symport, reversible (periplasm), encoded by nirC or narK.
- Nitrate [periplasm] + Nitrite [cytosol] -> Nitrite [periplasm] + Nitrate [cytosol]. nitrate transport in via nitrite antiport (periplasm), encoded by narK or narU.
- ATP [cytosol] + H2O [cytosol] + Zinc [cytosol] -> Phosphate [cytosol] + H+ [cytosol] + ADP [cytosol] + Zinc [periplasm]. Zinc (Zn+2) ABC transporter (periplasm), encoded by zntA.
- Zinc [periplasm] -> Zinc [cytosol]. zinc transport in via permease (no H+), encoded by zupT.
- H+ [periplasm] + Zinc [cytosol] -> H+ [cytosol] + Zinc [periplasm]. zinc (Zn+2) transport out via proton antiport (periplasm), encoded by zitB or fieF.
- ATP [cytosol] + H2O [cytosol] + Zinc [periplasm] -> Phosphate [cytosol] + H+ [cytosol] + ADP [cytosol] + Zinc [cytosol]. zinc (Zn+2) transport via ABC system (periplasm), encoded by znuA and znuC and znuB.

Subsystem: Inorganic Ion Transport and Metabolism